GCA_042849935.1 (dienerlab/2026_strain_course): L-phenylalanine biosynthesis II
Organism: an organism or community that the file does not name
3 reactions and 3 genes.

reaction | equation | compartment | EC | gene rule | PMID
Chorismate pyruvatemutase | Chorismate → Prephenate | cytosol | 5.4.99.5 | - | -
L-arogenate:2-oxoglutarate aminotransferase | Oxaloacetate + Pretyrosine ⇌ L-Aspartate + Prephenate | cytosol | 2.6.1.1, 2.6.1.57, 2.6.1.27 | BAABZL010000001_1_3366 or BAABZL010000001_1_4412 or BAABZL010000001_1_4995 | -
L-arogenate:2-oxoglutarate aminotransferase | 2-Oxoglutarate + Pretyrosine ⇌ L-Glutamate + Prephenate | cytosol | 2.6.1.79 | BAABZL010000001_1_4995 | -